AGORA2 Salmonella enterica subsp enterica serovar Agona str 62 H 72: Beta-alanine metabolism
Organism: Salmonella enterica subsp enterica serovar Agona str 62 H 72
8 reactions and 18 genes.

1. Aminobutyraldehyde Dehydrogenase (ABUTD), EC 1.2.1.-, 1.2.1.19, 1.2.1.3
   4-Aminobutanal + H2O + NAD+ → 4-Aminobutanoate + 2 H+ + NADH  (cytosol)
   Genes: (WP_000183988.1 or WP_000153505.1 or WP_000985847.1 or WP_001075642.1 or SA62_RS09545 or WP_001097674.1) or SA62_RS17260 or (WP_000799940.1 or WP_001289141.1 or SA62_RS11275)

2. 4-Aminobutyraldehyde:nad[c]+ oxidoreductase (ABUTR), EC 1.2.1.3
   4-Aminobutanal + H2O + NADP+ ⇌ 4-Aminobutanoate + 2 H+ + NADPH  (cytosol)
   Genes: WP_000153505.1 or WP_000985847.1 or WP_001075642.1 or SA62_RS09545 or WP_001097674.1 or WP_000183988.1

3. Aspartate 1-Decarboxylase (ASP1DC), EC 4.1.1.11, 4.1.1.15
   L-aspartate + H+ → beta-alanine + CO2  (cytosol)
   Genes: 1265666.3.3730.peg

4. beta-Alanyl-N(pai)-methyl-L-histidine hydrolase (BAMHH)
   Anserine + H2O ⇌ 3-Methylhistidine + beta-alanine  (cytosol)
   Genes: WP_000444529.1

5. N-(D-1-carboxyethyl)-beta-alanine:NAD+ oxidoreductase(beta-alanine-forming) (CEBALAOR)
   beta-Alanopine + H2O + NAD+ ⇌ beta-alanine + H+ + NADH + Pyruvate  (cytosol)
   Genes: WP_000624379.1 or SA62_RS24175

6. N-Acetyl-beta-alanine amidohydrolase (NABALAAH)
   H2O + N-Acetyl-beta-alanine ⇌ Acetate + beta-alanine  (cytosol)
   Genes: SA62_RS16130 or WP_000271186.1

7. beta-Alanyl-CoA cmmonia-lyase (BACOAAL)
   beta-Alanyl-CoA ⇌ H+ + Ammonium + acryloyl-CoA(4-)  (cytosol)
   Genes: WP_001230059.1 or SA62_RS13230

8. Beta-Aminopropion Aldehyde:NAD+ Oxidoreductase (BAMPPALDOX)
   beta-Aminopropion aldehyde + H2O + NAD+ → beta-alanine + 2 H+ + NADH  (cytosol)
   Genes: WP_000153505.1 or WP_000985847.1 or WP_001075642.1 or SA62_RS09545 or WP_001097674.1 or WP_000183988.1

Genes: WP_000183988.1, WP_000153505.1, WP_000985847.1, WP_001075642.1, SA62_RS09545, WP_001097674.1, SA62_RS17260, WP_000799940.1, WP_001289141.1, SA62_RS11275, 1265666.3.3730.peg, WP_001230059.1, SA62_RS13230, WP_000444529.1, WP_000624379.1, SA62_RS24175, SA62_RS16130, WP_000271186.1